Pantothenate and CoA biosynthesis in Yarrowia lipolytica CLIB122
Subsystem of blankName (SysBioChalmers/Yarrowia_Multifactor), a genome-scale metabolic model of Yarrowia lipolytica CLIB122. It holds 12 reactions and 11 genes.

- ATP [mitochondrion] + 3'-dephospho-CoA [mitochondrion] + 2.57974 prot_Q6C296 [cytoplasm] → ADP [mitochondrion] + H+_p+1 [mitochondrion] + coenzyme A [mitochondrion]. dephospho-CoA kinase, encoded by YALI0F09625g.
- 2-acetyllactic acid [mitochondrion] + NADPH [mitochondrion] + H+_p+1 [mitochondrion] + 12.517 prot_Q6CAF8 [cytoplasm] → (R)-2,3-dihydroxy-3-methylbutanoate [mitochondrion] + NADP(+) [mitochondrion]. acetohydroxy acid isomeroreductase, encoded by YALI0D03135g.
- 5,10-methylenetetrahydrofolate [mitochondrion] + H2O [mitochondrion] + 3-methyl-2-oxobutanoate [mitochondrion] + 2.77408 prot_Q6CE35 [cytoplasm] → 2-dehydropantoate [mitochondrion] + THF [mitochondrion]. 3-methyl-2-oxobutanoate hydroxymethyltransferase, encoded by YALI0B18898g.
- ATP + pantetheine + 0.157847 prot_Q6CAG1 → H+_p+1 + ADP + pantetheine 4'-phosphate in the cytoplasm. ATP:pantothenate 4'-phosphotransferase, encoded by YALI0D03069g.
- H+_p+1 + NADPH + 2-dehydropantoate + 0.35014 prot_Q6C0X8 → NADP(+) + (R)-pantoate in the cytoplasm. 2-dehydropantoate 2-reductase, encoded by YALI0F20900g.
- ATP + beta-alanine + (R)-pantoate + 1.08464 prot_Q6CFK9 → H+_p+1 + diphosphate + (R)-pantothenate + AMP in the cytoplasm. pantothenate synthase, encoded by YALI0B06006g.
- H+_p+1 + ATP + pantetheine 4'-phosphate + 0.372439 prot_Q6C8I1 → diphosphate + 3'-dephospho-CoA in the cytoplasm. pantetheine-phosphate adenylyltransferase, encoded by YALI0D19426g.
- ATP + 3'-dephospho-CoA + 2.57974 prot_Q6C296 → H+_p+1 + ADP + coenzyme A in the cytoplasm. dephospho-CoA kinase, encoded by YALI0F09625g.
- H+_p+1 + N-[(R)-4-phosphonopantothenoyl]-L-cysteine + 4.30163 prot_Q6C6T7 + 5.25402 prot_Q6CCV1 → carbon dioxide + pantetheine 4'-phosphate in the cytoplasm. phosphopantothenoylcysteine decarboxylase, encoded by YALI0E06413g and YALI0C06281g.
- ATP + (R)-pantothenate + 2.85325 prot_Q6C7T7 → H+_p+1 + ADP + (R)-4'-phosphopantothenic acid in the cytoplasm. pantothenate kinase, encoded by YALI0D25476g.
- CTP + L-cysteine + (R)-4'-phosphopantothenic acid + 3.66178 prot_Q6CCS2 → H+_p+1 + diphosphate + N-[(R)-4-phosphonopantothenoyl]-L-cysteine + CMP in the cytoplasm. phosphopantothenate-cysteine ligase, encoded by YALI0C06996g.
- ATP + N-pantothenoylcysteine + 6.87579 prot_Q6C7T7 → H+_p+1 + ADP + N-[(R)-4-phosphonopantothenoyl]-L-cysteine in the cytoplasm. ATP:pantothenate 4'-phosphotransferase, encoded by YALI0D25476g.